Streptomycin biosynthesis in Haemophilus influenzae 2019
Subsystem of 1232659.5 (emmamglass/Bacterial_Pathogens_GENRE_Database), a genome-scale metabolic model of Haemophilus influenzae 2019. It holds 3 reactions and 3 genes.
The model file names no subsystems; reactions are grouped by the subsystem or pathway that their identifiers have in BiGG, VMH, KEGG or MetaCyc, so a group may be only a fragment of its pathway.
Identifiers like hip:CGSHiEE_07665 are KEGG genes, often of other species, which seem to stand in for this genome's matching genes.

- dTDPglucose -> dTDP-4-oxo-6-deoxy-D-glucose + H2O in the cytosol. Dtdp-Glucose 4,6-Dehydratase (EC 4.2.1.46), encoded by hip:CGSHiEE_07665.
- Inositol 3-phosphate + H2O -> Phosphate + L-Inositol in the cytosol. Myo-Inositol-1(Or 4)-Monophosphatase (EC 3.1.3.25), encoded by hik:HifGL_000564.
- ATP + D-Glucose <-> ADP + H+ + D-glucose-6-phosphate in the cytosol. Hexokinase (EC 2.7.1.1, 2.7.1.2), encoded by care:LT85_3322.

Genes: hip:CGSHiEE_07665, hik:HifGL_000564, care:LT85_3322